One subsystem of Mpul_smetana (saranicolesousa/S4WC), a genome-scale metabolic model of an organism or community that the file does not name: 6 reactions and 8 genes.
The model file names no subsystems; reactions are grouped by the subsystem or pathway that their identifiers have in BiGG, VMH, KEGG or MetaCyc, so a group may be only a fragment of its pathway.

reaction | equation | compartment | EC | gene rule | PMID
UTP:D-glucose-1-phosphate uridylyltransferase (2.7.7.9|2.7.7.64) | alpha-D-glucose 1-phosphate(2-) + H+ + UTP(4-) => diphosphate(3-) + UDP-D-glucose(2-) | cytosol | 2.7.7.9, 2.7.7.64 | QBM88012.1 | -
xylitol:NADP+ oxidoreductase (1.1.1.307) | H+ + NADPH(4-) + D-xylose => NADP(3-) + xylitol | cytosol | 1.1.1.307, 1.1.1.21 | QBM86305.1 or QBM85731.1 or QBM88207.1 | -
xylitol:NAD+ 2-oxidoreductase (D-xylulose-forming) (1.1.1.9|1.1.1.14) | NAD(1-) + xylitol <=> D-xylulose + H+ + NADH(2-) | cytosol | 1.1.1.9, 1.1.1.14 | QBM89762.1 or QBM89899.1 | -
D-arabinitol:NAD+ 2-oxidoreductase (D-ribulose-forming) (1.1.1.250) | D-arabinitol + NAD(1-) <=> D-ribulose + H+ + NADH(2-) | cytosol | 1.1.1.250 | QBM86305.1 or QBM85731.1 or QBM88207.1 | -
xylitol:NAD+ oxidoreductase (1.1.1.307) | D-xylose + H+ + NADH(2-) => xylitol + NAD(1-) | cytosol | 1.1.1.307 | QBM85828.1 | -
ATP:D-xylulose 5-phosphotransferase (2.7.1.17) | ATP(4-) + D-xylulose => ADP(3-) + H+ + D-xylulose 5-phosphate | cytosol | 2.7.1.17 | QBM88857.1 | -

Subsystem: Pentose and glucuronate interconversions